Path2Models BMID000000141933: genome-scale metabolic model of Escherichia coli O17:K52:H18 (strain UMN026 / ExPEC)
Generated automatically from KEGG and MetaCyc with the SuBliMinaL Toolbox for the Path2Models project (PMID 24180668). The file also holds 1203 placeholder transport steps without genes, one for each metabolite, which are not listed.

The model has 1319 reactions, 2348 metabolites and 918 genes. Metabolites by compartment: intracellular 1158, extracellular 1157, biomass 33.
The model assigns no subsystems; reactions are grouped by the KEGG pathway of their KEGG reaction, so a group may be only a fragment of its pathway. Arrows are two-way because the pipeline did not curate directions.

Subsystems (reactions, genes):
- Purine metabolism: 107, 88
- Pyrimidine metabolism: 85, 63
- Arginine and proline metabolism: 54, 42
- Amino sugar and nucleotide sugar metabolism: 47, 50
- Glycolysis / Gluconeogenesis: 45, 58
- Fatty acid biosynthesis: 43, 16
- Pyruvate metabolism: 42, 63
- Cysteine and methionine metabolism: 40, 29
- Galactose metabolism: 35, 43
- Glyoxylate and dicarboxylate metabolism: 35, 49
- Fatty acid degradation: 34, 14
- Glycine, serine and threonine metabolism: 33, 35
- Phenylalanine, tyrosine and tryptophan biosynthesis: 33, 21
- Fructose and mannose metabolism: 32, 46
- Starch and sucrose metabolism: 32, 37
- Pentose phosphate pathway: 31, 34
- Alanine, aspartate and glutamate metabolism: 31, 34
- Glycerophospholipid metabolism: 31, 29
- Methane metabolism: 29, 50
- Porphyrin and chlorophyll metabolism: 29, 26
- Carbon fixation pathways in prokaryotes: 28, 65
- Ubiquinone and other terpenoid-quinone biosynthesis: 28, 22
- Pentose and glucuronate interconversions: 27, 28
- Folate biosynthesis: 27, 20
- Citrate cycle (TCA cycle): 25, 41
- Fatty acid elongation: 25, 11
- One carbon pool by folate: 25, 15
- Propanoate metabolism: 24, 37
- Valine, leucine and isoleucine biosynthesis: 24, 17
- Aminoacyl-tRNA biosynthesis: 23, 26
- Phenylalanine metabolism: 22, 22
- Reactions with no subsystem: 21, 55
- Pantothenate and CoA biosynthesis: 21, 25
- Lipopolysaccharide biosynthesis: 21, 18
- Carbon fixation in photosynthetic organisms: 20, 23
- Butanoate metabolism: 20, 37
- Valine, leucine and isoleucine degradation: 19, 16
- Glutathione metabolism: 19, 17
- Nitrogen metabolism: 19, 28
- Biotin metabolism: 18, 18
- Tyrosine metabolism: 17, 16
- Vitamin B6 metabolism: 17, 9
- Terpenoid backbone biosynthesis: 16, 13
- Nicotinate and nicotinamide metabolism: 16, 16
- Lysine biosynthesis: 15, 16
- Ascorbate and aldarate metabolism: 14, 20
- Sulfur metabolism: 14, 13
- Peptidoglycan biosynthesis: 14, 11
- Selenocompound metabolism: 13, 17
- Thiamine metabolism: 13, 11
- Glycerolipid metabolism: 12, 13
- Riboflavin metabolism: 12, 10
- Lysine degradation: 11, 13
- Biosynthesis of unsaturated fatty acids: 10, 14
- Cyanoamino acid metabolism: 10, 8
- Histidine metabolism: 10, 8
- Benzoate degradation: 9, 14
- beta-Alanine metabolism: 8, 11
- Chlorocyclohexane and chlorobenzene degradation: 8, 4
- Taurine and hypotaurine metabolism: 8, 12
- Aminobenzoate degradation: 7, 11
- D-Glutamine and D-glutamate metabolism: 7, 10
- C5-Branched dibasic acid metabolism: 7, 13
- Dioxin degradation: 7, 7
- Xylene degradation: 7, 8
- Phosphonate and phosphinate metabolism: 7, 10
- Tryptophan metabolism: 6, 8
- Lipoic acid metabolism: 6, 3
- Inositol phosphate metabolism: 5, 3
- Streptomycin biosynthesis: 5, 5
- alpha-Linolenic acid metabolism: 5, 3
- Biosynthesis of siderophore group nonribosomal peptides: 4, 5
- Geraniol degradation: 4, 4
- Ether lipid metabolism: 4, 1
- Arachidonic acid metabolism: 4, 3
- Sphingolipid metabolism: 4, 3
- Toluene degradation: 4, 5
- Chloroalkane and chloroalkene degradation: 4, 6
- Nitrotoluene degradation: 4, 7
- Phenylpropanoid biosynthesis: 4, 2
- Glucosinolate biosynthesis: 3, 3
- Tropane, piperidine and pyridine alkaloid biosynthesis: 3, 5
- Butirosin and neomycin biosynthesis: 3, 3
- Novobiocin biosynthesis: 2, 4
- Isoquinoline alkaloid biosynthesis: 2, 3
- Fluorobenzoate degradation: 2, 2
- D-Alanine metabolism: 2, 4
- Polyketide sugar unit biosynthesis: 2, 2
- Naphthalene degradation: 2, 4
- Ethylbenzene degradation: 2, 4
- Limonene and pinene degradation: 2, 2
- Caprolactam degradation: 2, 2
- Retinol metabolism: 2, 2
- Synthesis and degradation of ketone bodies: 1, 2
- Benzoxazinoid biosynthesis: 1, 1
- Biosynthesis of vancomycin group antibiotics: 1, 1
- Tetracycline biosynthesis: 1, 4
- Aflatoxin biosynthesis: 1, 4
- Biosynthesis of type II polyketide products: 1, 2
- Linoleic acid metabolism: 1, 1
- Zeatin biosynthesis: 1, 1
- Glycosaminoglycan degradation: 1, 1
- Penicillin and cephalosporin biosynthesis: 1, 2
- Biosynthesis of ansamycins: 1, 2
- Bisphenol degradation: 1, 1

Biomass reaction BIOMASS_REACTION: glycine + L-tyrosine zwitterion + L-aspartate(1-) + L-lysinium(1+) + L-threonine zwitterion + L-isoleucine zwitterion + L-leucine zwitterion + L-valine zwitterion + L-argininium(1+) + L-asparagine zwitterion + glutamate(1-) + L-glutamine zwitterion + L-proline + L-histidine zwitterion + L-alanine zwitterion + L-serine + L-cysteine zwitterion + L-methionine zwitterion + L-phenylalanine + L-tryptophan zwitterion + AMP + GMP(3-) + CMP + UMP(2-) + dAMP + dGMP(2-) + dCMP(2-) + dTMP + glycogen + ATP => ADP + phosphate + biomass